AGORA2 Escherichia coli KTE109: Histidine metabolism
Organism: Escherichia coli KTE109
16 reactions and 19 genes.

reaction | equation | compartment | EC | gene rule | PMID
ATPPRT: ATP phosphoribosyltransferase | ATP + 5-Phospho-alpha-D-ribose 1-diphosphate => Diphosphate + 1-(5-Phosphoribosyl)-ATP | cytosol | 2.4.2.17 | 1169375.3.2163_1.peg | -
PRATPP: phosphoribosyl-ATP pyrophosphatase | H2O + 1-(5-Phosphoribosyl)-ATP => H+ + Diphosphate + 1-(5-Phosphoribosyl)-AMP | cytosol | 3.6.1.31 | 1169375.3.2170_5_4.peg | -
PRAMPC: phosphoribosyl-AMP cyclohydrolase | H2O + 1-(5-Phosphoribosyl)-AMP => 1-(5-Phosphoribosyl)-5-[(5-phosphoribosylamino)methylideneamino]imidazole-4-carboxamide | cytosol | 3.5.4.19 | 1169375.3.2170_5_4.peg | -
PRMICI: 1-(5-phosphoribosyl)-5-[(5-phosphoribosylamino)methylideneamino)imidazole-4-carboxamide isomerase | 1-(5-Phosphoribosyl)-5-[(5-phosphoribosylamino)methylideneamino]imidazole-4-carboxamide <=> 5-[(5-phospho-1-deoxyribulos-1-ylamino)methylideneamino]-1-(5-phosphoribosyl)imidazole-4-carboxamide | cytosol | 5.3.1.16 | 1169375.3.2168_6.peg | -
IG3PS: Imidazole-glycerol-3-phosphate synthase | L-glutamine + 5-[(5-phospho-1-deoxyribulos-1-ylamino)methylideneamino]-1-(5-phosphoribosyl)imidazole-4-carboxamide => 5-Amino-1-(5-Phospho-D-ribosyl)imidazole-4-carboxamide + D-erythro-1-(Imidazol-4-yl)glycerol 3-phosphate + L-glutamate + H+ | cytosol | 2.4.2.- | 1169375.3.2167_7.peg | -
IGPDH: imidazoleglycerol-phosphate dehydratase | D-erythro-1-(Imidazol-4-yl)glycerol 3-phosphate => H2O + 3-(Imidazol-4-yl)-2-oxopropyl phosphate | cytosol | 4.2.1.19 | 1169375.3.2166_11_8.peg | -
HSTPTr: Histidinol-phosphate aminotransferase (EC 2.6.1.9) | 2-Oxoglutarate + L-Histidinol phosphate <=> L-glutamate + 3-(Imidazol-4-yl)-2-oxopropyl phosphate | cytosol | 2.6.1.9 | 1169375.3.2165_9.peg | -
FGLU: formimidoylglutamase | N-Formimidoyl-L-glutamate + H2O + H+ => Formamide + L-glutamate | cytosol | 3.5.3.8 | WIA_RS01895 | -
HISTP: histidinol-phosphatase | H2O + L-Histidinol phosphate => L-Histidinol + phosphate | cytosol | 3.1.3.15 | 1169375.3.2166_11_8.peg | -
HISTD: histidinol dehydrogenase | H2O + L-Histidinol + 2 NAD+ => 3 H+ + L-histidine + 2 NADH | cytosol | 1.1.1.23 | 1169375.3.2164_15.peg | -
HISDC: Histidine Decarboxylase | H+ + L-histidine => CO2 + Histamine | cytosol | 4.1.1.22, 4.1.1.28 | WIA_RS02150 or WP_001005586.1 | -
HISTDOX: L-histidinol:NAD+ oxidoreductase | L-Histidinol + NAD+ <=> H+ + L-Histidinal + NADH | cytosol | - | (WP_001313973.1 or WIA_RS11665) or (WIA_RS11665 or WP_001313973.1) | -
HISTLOX: L-histidinal:NAD+ oxidoreductase | H2O + L-Histidinal + NAD+ => 2 H+ + L-histidine + NADH | cytosol | - | (WIA_RS11665 or WP_001313973.1) or (WIA_RS11665 or WP_001313973.1) | -
IMACTD: Imidazole Acetaldeyde Dehydrogenase | H2O + imidazole-4-acetaldehyde + NAD+ => 2 H+ + imidazol-4-ylacetate + NADH | cytosol | 1.2.1.3 | WP_001075694.1 or WP_001608601.1 or WP_000115979.1 or WP_001065568.1 or WP_000153502.1 | -
INHINDH: iad[c] amidohydrolase | H2O + Indole-3-acetamide => indole-3-acetate + Ammonium | cytosol | 3.5.1.4 | WIA_RS19980 | -
NFASPAH: N-Formyl-L-aspartate amidohydrolase | H2O + N-Formyl-L-aspartate <=> L-aspartate + Formate | cytosol | - | WIA_RS13185 | -